One subsystem of Plasmodium cynomolgi strain B_GCF_000321355.1.seed (wupeng1998/PEAR), a genome-scale metabolic model of Plasmodium cynomolgi strain B: 8 reactions and 1 gene.
The model file names no subsystems; reactions are grouped by the subsystem or pathway that their identifiers have in BiGG, VMH, KEGG or MetaCyc, so a group may be only a fragment of its pathway.

reaction | equation | compartment | EC | gene rule | PMID
solanesyl-diphosphate:4-hydroxybenzoate nonaprenyltransferase | 4-Hydroxybenzoate + Solanesyl diphosphate → PPi + H+ + Nonaprenyl-4-hydroxybenzoate | cytosol | 2.5.1.39 | XP_004223417.1 | -
all-trans-octaprenyl-diphosphate:4-hydroxybenzoate 3-octaprenyltransferase | 4-Hydroxybenzoate + Farnesylfarnesylgeraniol → PPi + H+ + 3-Octaprenyl-4-hydroxybenzoate | cytosol | 2.5.1.-, 2.5.1.39 | XP_004223417.1 | -
L-Tyrosine:2-oxoglutarate aminotransferase | L-Glutamate + p-hydroxyphenylpyruvate → 2-Oxoglutarate + L-Tyrosine | cytosol | 2.6.1.1, 2.6.1.5, 2.6.1.57 | - | -
2-succinyl-5-enolpyruvyl-6-hydroxy-3-cyclohexene-1-carboxylate synthase | Isochorismate + 2-Oxoglutarate + H+ → CO2 + 2-Succinyl-5-enolpyruvyl-6-hydroxy-3-cyclohexene-1-carboxylate | cytosol | 2.2.1.9 | - | -
2-succinyl-6-hydroxy-2,4-cyclohexadiene-1-carboxylate synthase | 2-Succinyl-5-enolpyruvyl-6-hydroxy-3-cyclohexene-1-carboxylate → SHCHC + Pyruvate | cytosol | 4.2.99.20 | - | -
(1R,6R)-6-hydroxy-2-succinylcyclohexa-2,4-diene-1-carboxylate hydrolyase (2-succinylbenzoate-forming) | SHCHC → H2O + Succinylbenzoate | cytosol | 4.2.1.113 | - | -
O-Succinylbenzoate:CoA ligase (AMP-forming) | Succinylbenzoate + ATP + CoA → PPi + AMP + H+ + Succinylbenzoyl-CoA | cytosol | 6.2.1.26 | - | -
Chorismate hydroxymutase | Chorismate → Isochorismate | cytosol | 5.4.4.2, 5.4.99.6 | - | -

Subsystem: Ubiquinone and other terpenoid-quinone biosynthesis